Transport reactions in Homo sapiens (part 15 of 20)
Subsystem of blankName (saracardoso/Metabolic_Models), a genome-scale metabolic model of Homo sapiens. It holds 4034 reactions and 586 genes.

2982. Transport of GlyHisLys, Extracellular
   H+ [extracellular] + Glycyl-Histidyl-Lysine [extracellular] → H+ [cytosol] + Glycyl-Histidyl-Lysine [cytosol]
   Genes: SLC15A1 or SLC15A2 Closed in the default model.

2983. Transport of GlyLysCys, Extracellular
   H+ [extracellular] + Glycyl-Lysyl-Cysteine [extracellular] → H+ [cytosol] + Glycyl-Lysyl-Cysteine [cytosol]
   Genes: SLC15A1 or SLC15A2 Closed in the default model.

2984. Transport of GlyLysPhe, Extracellular
   H+ [extracellular] + Glycyl-Lysyl-Phenylalanine [extracellular] → H+ [cytosol] + Glycyl-Lysyl-Phenylalanine [cytosol]
   Genes: SLC15A1 or SLC15A2 Closed in the default model.

2985. Transport of GlytyrLys, Extracellular
   H+ [extracellular] + Glycyl-Tyrosyl-Lysine [extracellular] → H+ [cytosol] + Glycyl-Tyrosyl-Lysine [cytosol]
   Genes: SLC15A1 or SLC15A2 Closed in the default model.

2986. Transport of GlyValHis, Extracellular
   H+ [extracellular] + Glycyl-Valyl-Histidine [extracellular] → H+ [cytosol] + Glycyl-Valyl-Histidine [cytosol]
   Genes: SLC15A1 or SLC15A2 Closed in the default model.

2987. Transport of HisArgCys, Extracellular
   H+ [extracellular] + Histidyl-Arginyl-Cysteine [extracellular] → H+ [cytosol] + Histidyl-Arginyl-Cysteine [cytosol]
   Genes: SLC15A1 or SLC15A2 Closed in the default model.

2988. Transport of HisArgSer, Extracellular
   H+ [extracellular] + Histidyl-Arginyl-Serine [extracellular] → H+ [cytosol] + Histidyl-Arginyl-Serine [cytosol]
   Genes: SLC15A1 or SLC15A2 Closed in the default model.

2989. Transport of HisAsp, Extracellular
   H+ [extracellular] + Histidyl-Aspartate [extracellular] → H+ [cytosol] + Histidyl-Aspartate [cytosol]
   Genes: SLC15A1 or SLC15A2 Closed in the default model.

2990. Transport of HisCysCys, Extracellular
   H+ [extracellular] + Histidyl-Cystyl-Cysteine [extracellular] → H+ [cytosol] + Histidyl-Cystyl-Cysteine [cytosol]
   Genes: SLC15A1 or SLC15A2 Closed in the default model.

2991. Transport of HisGlnAla, Extracellular
   H+ [extracellular] + Histidyl-Glutaminyl-Alanine [extracellular] → H+ [cytosol] + Histidyl-Glutaminyl-Alanine [cytosol]
   Genes: SLC15A1 or SLC15A2 Closed in the default model.

2992. Transport of HisGlu, Extracellular
   H+ [extracellular] + Histidyl-Glutamate [extracellular] → H+ [cytosol] + Histidyl-Glutamate [cytosol]
   Genes: SLC15A1 or SLC15A2 Closed in the default model.

2993. Transport of HisGluGln, Extracellular
   H+ [extracellular] + Histidyl-Glutamyl-Glutamine [extracellular] → H+ [cytosol] + Histidyl-Glutamyl-Glutamine [cytosol]
   Genes: SLC15A1 or SLC15A2 Closed in the default model.

2994. Transport of HisGlyLys, Extracellular
   H+ [extracellular] + Histidyl-Lysyl-Lysine [extracellular] → H+ [cytosol] + Histidyl-Lysyl-Lysine [cytosol]
   Genes: SLC15A1 or SLC15A2 Closed in the default model.

2995. Transport of HisHisLys, Extracellular
   H+ [extracellular] + Histidyl-Histidyl-Lysine [extracellular] → H+ [cytosol] + Histidyl-Histidyl-Lysine [cytosol]
   Genes: SLC15A1 or SLC15A2 Closed in the default model.

2996. Transport of HisLysAla, Extracellular
   H+ [extracellular] + Histidyl-Lysyl-Alanine [extracellular] → H+ [cytosol] + Histidyl-Lysyl-Alanine [cytosol]
   Genes: SLC15A1 or SLC15A2 Closed in the default model.

2997. Transport of HisLysGlu, Extracellular
   H+ [extracellular] + Histidyl-Lysyl-Glutamate [extracellular] → H+ [cytosol] + Histidyl-Lysyl-Glutamate [cytosol]
   Genes: SLC15A1 or SLC15A2 Closed in the default model.

2998. Transport of HisLysIle, Extracellular
   H+ [extracellular] + Histidyl-Lysyl-Isoleucine [extracellular] → H+ [cytosol] + Histidyl-Lysyl-Isoleucine [cytosol]
   Genes: SLC15A1 or SLC15A2 Closed in the default model.

2999. Transport of HisLysThr, Extracellular
   H+ [extracellular] + Histidyl-Lysyl-Threonine [extracellular] → H+ [cytosol] + Histidyl-Lysyl-Threonine [cytosol]
   Genes: SLC15A1 or SLC15A2 Closed in the default model.

3000. Transport of HisLysVal, Extracellular
   H+ [extracellular] + Histidyl-Lysyl-Valine [extracellular] → H+ [cytosol] + Histidyl-Lysyl-Valine [cytosol]
   Genes: SLC15A1 or SLC15A2 Closed in the default model.

3001. Transport of HisMet, Extracellular
   H+ [extracellular] + Histidyl-Methionine [extracellular] → H+ [cytosol] + Histidyl-Methionine [cytosol]
   Genes: SLC15A1 or SLC15A2 Closed in the default model.

3002. Transport of HisMetGln, Extracellular
   H+ [extracellular] + Histidyl-Methionyl-Glutamine [extracellular] → H+ [cytosol] + Histidyl-Methionyl-Glutamine [cytosol]
   Genes: SLC15A1 or SLC15A2 Closed in the default model.

3003. Transport of HisPheArg, Extracellular
   H+ [extracellular] + Histidyl-Phenylalanyl-Arginine [extracellular] → H+ [cytosol] + Histidyl-Phenylalanyl-Arginine [cytosol]
   Genes: SLC15A1 or SLC15A2 Closed in the default model.

3004. Transport of HisProLys, Extracellular
   H+ [extracellular] + Histidyl-Prolyl-Lysine [extracellular] → H+ [cytosol] + Histidyl-Prolyl-Lysine [cytosol]
   Genes: SLC15A1 or SLC15A2 Closed in the default model.

3005. Transport of HisTrpHis, Extracellular
   H+ [extracellular] + Histidyl-Tryptophanyl-Histidine [extracellular] → H+ [cytosol] + Histidyl-Tryptophanyl-Histidine [cytosol]
   Genes: SLC15A1 or SLC15A2 Closed in the default model.

3006. Transport of IleArgIle, Extracellular
   H+ [extracellular] + Isoleucyl-Arginyl-Isoleucine [extracellular] → H+ [cytosol] + Isoleucyl-Arginyl-Isoleucine [cytosol]
   Genes: SLC15A1 or SLC15A2 Closed in the default model.

3007. Transport of IleAsnHis, Extracellular
   H+ [extracellular] + Isoleucyl-Asparaginyl-Histidine [extracellular] → H+ [cytosol] + Isoleucyl-Asparaginyl-Histidine [cytosol]
   Genes: SLC15A1 or SLC15A2 Closed in the default model.

3008. Transport of IleAsp, Extracellular
   H+ [extracellular] + Isolecyl-Aspartate [extracellular] → H+ [cytosol] + Isolecyl-Aspartate [cytosol]
   Genes: SLC15A1 or SLC15A2 Closed in the default model.

3009. Transport of IleGlnGlu, Extracellular
   H+ [extracellular] + Isolecyl-Glutaminyl-Glutamate [extracellular] → H+ [cytosol] + Isolecyl-Glutaminyl-Glutamate [cytosol]
   Genes: SLC15A1 or SLC15A2 Closed in the default model.

3010. Transport of IleGlyArg, Extracellular
   H+ [extracellular] + Isolecyl-Glycyl-Arginine [extracellular] → H+ [cytosol] + Isolecyl-Glycyl-Arginine [cytosol]
   Genes: SLC15A1 or SLC15A2 Closed in the default model.

3011. Transport of IleProLys, Extracellular
   H+ [extracellular] + Isolecyl-Prolyl-Lysine [extracellular] → H+ [cytosol] + Isolecyl-Prolyl-Lysine [cytosol]
   Genes: SLC15A1 or SLC15A2 Closed in the default model.

3012. Transport of IleSerArg, Extracellular
   H+ [extracellular] + Isolecyl-Seryl-Arginine [extracellular] → H+ [cytosol] + Isolecyl-Seryl-Arginine [cytosol]
   Genes: SLC15A1 or SLC15A2 Closed in the default model.

3013. Transport of IleTrptyr, Extracellular
   H+ [extracellular] + Isolecyl-Tryptophanyl-Tyrosine [extracellular] → H+ [cytosol] + Isolecyl-Tryptophanyl-Tyrosine [cytosol]
   Genes: SLC15A1 or SLC15A2 Closed in the default model.

3014. Transport of LeuAlaArg, Extracellular
   H+ [extracellular] + Leucyl-Alanyl-Arginine [extracellular] → H+ [cytosol] + Leucyl-Alanyl-Arginine [cytosol]
   Genes: SLC15A1 or SLC15A2 Closed in the default model.

3015. Transport of LeuAsnAsp, Extracellular
   H+ [extracellular] + Leucyl-Asparaginyl-Aspartate [extracellular] → H+ [cytosol] + Leucyl-Asparaginyl-Aspartate [cytosol]
   Genes: SLC15A1 or SLC15A2 Closed in the default model.

3016. Transport of LeuAspLys, Extracellular
   H+ [extracellular] + Leucyl-Aspartyl-Lysine [extracellular] → H+ [cytosol] + Leucyl-Aspartyl-Lysine [cytosol]
   Genes: SLC15A1 or SLC15A2 Closed in the default model.

3017. Transport of LeuLeuTrp, Extracellular
   H+ [extracellular] + Leucyl-Leucyl-Tryptophan [extracellular] → H+ [cytosol] + Leucyl-Leucyl-Tryptophan [cytosol]
   Genes: SLC15A1 or SLC15A2 Closed in the default model.

3018. Transport of LeuPro, Extracellular
   H+ [extracellular] + Leucyl-Proline [extracellular] → H+ [cytosol] + Leucyl-Proline [cytosol]
   Genes: SLC15A1 or SLC15A2 Closed in the default model.

3019. Transport of LeuProArg, Extracellular
   H+ [extracellular] + Leucyl-Prolyl-Arginine [extracellular] → H+ [cytosol] + Leucyl-Prolyl-Arginine [cytosol]
   Genes: SLC15A1 or SLC15A2 Closed in the default model.

3020. Transport of LeuSerTrp, Extracellular
   H+ [extracellular] + Leucyl-Seryl-Tryptophan [extracellular] → H+ [cytosol] + Leucyl-Seryl-Tryptophan [cytosol]
   Genes: SLC15A1 or SLC15A2 Closed in the default model.

3021. Transport of LeuTrp, Extracellular
   H+ [extracellular] + Leucyl-Tryptophan [extracellular] → H+ [cytosol] + Leucyl-Tryptophan [cytosol]
   Genes: SLC15A1 or SLC15A2 Closed in the default model.

3022. Transport of LeuTrpArg, Extracellular
   H+ [extracellular] + Leucyl-Tryptophanyl-Arginine [extracellular] → H+ [cytosol] + Leucyl-Tryptophanyl-Arginine [cytosol]
   Genes: SLC15A1 or SLC15A2 Closed in the default model.

3023. Transport of Leutyrtyr, Extracellular
   H+ [extracellular] + Leucyl-Tyrosyl-Tyrosine [extracellular] → H+ [cytosol] + Leucyl-Tyrosyl-Tyrosine [cytosol]
   Genes: SLC15A1 or SLC15A2 Closed in the default model.

3024. Transport of LeuVal, Extracellular
   H+ [extracellular] + Leucyl-Valine [extracellular] → H+ [cytosol] + Leucyl-Valine [cytosol]
   Genes: SLC15A1 or SLC15A2 Closed in the default model.

3025. Transport of LysArgLeu, Extracellular
   H+ [extracellular] + Lysyl-Arginyl-Leucine [extracellular] → H+ [cytosol] + Lysyl-Arginyl-Leucine [cytosol]
   Genes: SLC15A1 or SLC15A2 Closed in the default model.

3026. Transport of LysCysHis, Extracellular
   H+ [extracellular] + Lysyl-Cysteinyl-Histidine [extracellular] → H+ [cytosol] + Lysyl-Cysteinyl-Histidine [cytosol]
   Genes: SLC15A1 or SLC15A2 Closed in the default model.

3027. Transport of LysGlnPhe, Extracellular
   H+ [extracellular] + Lysyl-Glutaminyl-Phenylalanine [extracellular] → H+ [cytosol] + Lysyl-Glutaminyl-Phenylalanine [cytosol]
   Genes: SLC15A1 or SLC15A2 Closed in the default model.

3028. Transport of LysGluGlu, Extracellular
   H+ [extracellular] + Lysyl-Glutamyl-Glutamate [extracellular] → H+ [cytosol] + Lysyl-Glutamyl-Glutamate [cytosol]
   Genes: SLC15A1 or SLC15A2 Closed in the default model.

3029. Transport of LysLysLys, Extracellular
   H+ [extracellular] + Lysyl-Lysyl-Lysine [extracellular] → H+ [cytosol] + Lysyl-Lysyl-Lysine [cytosol]
   Genes: SLC15A1 or SLC15A2 Closed in the default model.

3030. Transport of LysPheIle, Extracellular
   H+ [extracellular] + Lysyl-Phenylalanyl-Isoleucine [extracellular] → H+ [cytosol] + Lysyl-Phenylalanyl-Isoleucine [cytosol]
   Genes: SLC15A1 or SLC15A2 Closed in the default model.

3031. Transport of LysTrpArg, Extracellular
   H+ [extracellular] + Lysyl-Tryptophanyl-Arginine [extracellular] → H+ [cytosol] + Lysyl-Tryptophanyl-Arginine [cytosol]
   Genes: SLC15A1 or SLC15A2 Closed in the default model.

3032. Transport of LystyrIle, Extracellular
   H+ [extracellular] + Lysyl-Tyrosyl-Isoleucine [extracellular] → H+ [cytosol] + Lysyl-Tyrosyl-Isoleucine [cytosol]
   Genes: SLC15A1 or SLC15A2 Closed in the default model.

3033. Transport of LysValPhe, Extracellular
   H+ [extracellular] + Lysyl-Valyl-Phenylalanine [extracellular] → H+ [cytosol] + Lysyl-Valyl-Phenylalanine [cytosol]
   Genes: SLC15A1 or SLC15A2 Closed in the default model.

3034. Transport of LysValTrp, Extracellular
   H+ [extracellular] + Lysyl-Valyl-Tryptophan [extracellular] → H+ [cytosol] + Lysyl-Valyl-Tryptophan [cytosol]
   Genes: SLC15A1 or SLC15A2 Closed in the default model.

3035. Transport of MetArgLeu, Extracellular
   H+ [extracellular] + Methionyl-Arginyl-Leucine [extracellular] → H+ [cytosol] + Methionyl-Arginyl-Leucine [cytosol]
   Genes: SLC15A1 or SLC15A2 Closed in the default model.

3036. Transport of MetAsntyr, Extracellular
   H+ [extracellular] + Methionyl-Asparaginyl-Tyrosine [extracellular] → H+ [cytosol] + Methionyl-Asparaginyl-Tyrosine [cytosol]
   Genes: SLC15A1 or SLC15A2 Closed in the default model.

3037. Transport of MetGlntyr, Extracellular
   H+ [extracellular] + Methionyl-Glutaminyl-Tyrosine [extracellular] → H+ [cytosol] + Methionyl-Glutaminyl-Tyrosine [cytosol]
   Genes: SLC15A1 or SLC15A2 Closed in the default model.

3038. Transport of MetGlyArg, Extracellular
   H+ [extracellular] + Methionyl-Glycyl-Arginine [extracellular] → H+ [cytosol] + Methionyl-Glycyl-Arginine [cytosol]
   Genes: SLC15A1 or SLC15A2 Closed in the default model.

3039. Transport of MetHisLys, Extracellular
   H+ [extracellular] + Methionyl-Histidyl-Lysine [extracellular] → H+ [cytosol] + Methionyl-Histidyl-Lysine [cytosol]
   Genes: SLC15A1 or SLC15A2 Closed in the default model.

3040. Transport of MetMetIle, Extracellular
   H+ [extracellular] + Methionyl-Methionyl-Isoleucine [extracellular] → H+ [cytosol] + Methionyl-Methionyl-Isoleucine [cytosol]
   Genes: SLC15A1 or SLC15A2 Closed in the default model.

3041. Transport of MetPheArg, Extracellular
   H+ [extracellular] + Methionyl-Phenylalanyl-Arginine [extracellular] → H+ [cytosol] + Methionyl-Phenylalanyl-Arginine [cytosol]
   Genes: SLC15A1 or SLC15A2 Closed in the default model.

3042. Transport of MetTrpPhe, Extracellular
   H+ [extracellular] + Methionyl-Tryptophanyl-Phenylalanine [extracellular] → H+ [cytosol] + Methionyl-Tryptophanyl-Phenylalanine [cytosol]
   Genes: SLC15A1 or SLC15A2 Closed in the default model.

3043. Transport of PheAsnMet, Extracellular
   H+ [extracellular] + Phenylalanyl-Asparaginyl-Methionine [extracellular] → H+ [cytosol] + Phenylalanyl-Asparaginyl-Methionine [cytosol]
   Genes: SLC15A1 or SLC15A2 Closed in the default model.

3044. Transport of PheAsp, Extracellular
   H+ [extracellular] + Phenylalanyl-Aspartate [extracellular] → H+ [cytosol] + Phenylalanyl-Aspartate [cytosol]
   Genes: SLC15A1 or SLC15A2 Closed in the default model.

3045. Transport of PheGlnPhe, Extracellular
   H+ [extracellular] + Phenylalanyl-Glutaminyl-Phenylalanine [extracellular] → H+ [cytosol] + Phenylalanyl-Glutaminyl-Phenylalanine [cytosol]
   Genes: SLC15A1 or SLC15A2 Closed in the default model.

3046. Transport of PheLeu, Extracellular
   H+ [extracellular] + Phenylalanyl-Leucine [extracellular] → H+ [cytosol] + Phenylalanyl-Leucine [cytosol]
   Genes: SLC15A1 or SLC15A2 Closed in the default model.

3047. Transport of PheLeuAsp, Extracellular
   H+ [extracellular] + Phenylalanyl-Leucyl-Aspartate [extracellular] → H+ [cytosol] + Phenylalanyl-Leucyl-Aspartate [cytosol]
   Genes: SLC15A1 or SLC15A2 Closed in the default model.

3048. Transport of PheLeuHis, Extracellular
   H+ [extracellular] + Phenylalanyl-Leucyl-Histidine [extracellular] → H+ [cytosol] + Phenylalanyl-Leucyl-Histidine [cytosol]
   Genes: SLC15A1 or SLC15A2 Closed in the default model.

3049. Transport of PheLysAla, Extracellular
   H+ [extracellular] + Phenylalanyl-Lysyl-Alanine [extracellular] → H+ [cytosol] + Phenylalanyl-Lysyl-Alanine [cytosol]
   Genes: SLC15A1 or SLC15A2 Closed in the default model.

3050. Transport of PheLysPro, Extracellular
   H+ [extracellular] + Phenylalanyl-Lysyl-Proline [extracellular] → H+ [cytosol] + Phenylalanyl-Lysyl-Proline [cytosol]
   Genes: SLC15A1 or SLC15A2 Closed in the default model.

3051. Transport of PhePhe, Extracellular
   H+ [extracellular] + Phenylalanyl-Phenylalanine [extracellular] → H+ [cytosol] + Phenylalanyl-Phenylalanine [cytosol]
   Genes: SLC15A1 or SLC15A2 Closed in the default model.

3052. Transport of PhePheAsn, Extracellular
   H+ [extracellular] + Phenylalanyl-Phenylalaninyl-Asparagine [extracellular] → H+ [cytosol] + Phenylalanyl-Phenylalaninyl-Asparagine [cytosol]
   Genes: SLC15A1 or SLC15A2 Closed in the default model.

3053. Transport of PhePheThr, Extracellular
   H+ [extracellular] + Phenylalanyl-Phenylalaninyl-Threonine [extracellular] → H+ [cytosol] + Phenylalanyl-Phenylalaninyl-Threonine [cytosol]
   Genes: SLC15A1 or SLC15A2 Closed in the default model.

3054. Transport of PheProArg, Extracellular
   H+ [extracellular] + Phenylalanyl-Prolyl-Arginine [extracellular] → H+ [cytosol] + Phenylalanyl-Prolyl-Arginine [cytosol]
   Genes: SLC15A1 or SLC15A2 Closed in the default model.

3055. Transport of PheSerTrp, Extracellular
   H+ [extracellular] + Phenylalanyl-Seryl-Tryptophan [extracellular] → H+ [cytosol] + Phenylalanyl-Seryl-Tryptophan [cytosol]
   Genes: SLC15A1 or SLC15A2 Closed in the default model.

3056. Transport of PheThrLys, Extracellular
   H+ [extracellular] + Phenylalanyl-Threonyl-Lysine [extracellular] → H+ [cytosol] + Phenylalanyl-Threonyl-Lysine [cytosol]
   Genes: SLC15A1 or SLC15A2 Closed in the default model.

3057. Transport of PheTrpLeu, Extracellular
   H+ [extracellular] + Phenylalanyl-Tryptophanyl-Leucine [extracellular] → H+ [cytosol] + Phenylalanyl-Tryptophanyl-Leucine [cytosol]
   Genes: SLC15A1 or SLC15A2 Closed in the default model.

3058. Transport of Phetyr, Extracellular
   H+ [extracellular] + Phenylalanyl-Tyrosine [extracellular] → H+ [cytosol] + Phenylalanyl-Tyrosine [cytosol]
   Genes: SLC15A1 or SLC15A2 Closed in the default model.

3059. Transport of PhetyrGln, Extracellular
   H+ [extracellular] + Phenylalanyl-Tyrosinyl-Glutamine [extracellular] → H+ [cytosol] + Phenylalanyl-Tyrosinyl-Glutamine [cytosol]
   Genes: SLC15A1 or SLC15A2 Closed in the default model.

3060. Transport of PhetyrLys, Extracellular
   H+ [extracellular] + Phenylalanyl-Tyrosinyl-Lysine [extracellular] → H+ [cytosol] + Phenylalanyl-Tyrosinyl-Lysine [cytosol]
   Genes: SLC15A1 or SLC15A2 Closed in the default model.

3061. Transport of ProArgAsp, Extracellular
   H+ [extracellular] + Prolyl-Arginyl-Aspartate [extracellular] → H+ [cytosol] + Prolyl-Arginyl-Aspartate [cytosol]
   Genes: SLC15A1 or SLC15A2 Closed in the default model.

3062. Transport of ProArgCys, Extracellular
   H+ [extracellular] + Prolyl-Arginyl-Cysteine [extracellular] → H+ [cytosol] + Prolyl-Arginyl-Cysteine [cytosol]
   Genes: SLC15A1 or SLC15A2 Closed in the default model.

3063. Transport of ProAsnCys, Extracellular
   H+ [extracellular] + Prolyl-Asparaginyl-Cysteine [extracellular] → H+ [cytosol] + Prolyl-Asparaginyl-Cysteine [cytosol]
   Genes: SLC15A1 or SLC15A2 Closed in the default model.

3064. Transport of ProCys, Extracellular
   H+ [extracellular] + Prolyl-Cysteine [extracellular] → H+ [cytosol] + Prolyl-Cysteine [cytosol]
   Genes: SLC15A1 or SLC15A2 Closed in the default model.

3065. Transport of ProGlnPro, Extracellular
   H+ [extracellular] + Prolyl-Glutaminyl-Proline [extracellular] → H+ [cytosol] + Prolyl-Glutaminyl-Proline [cytosol]
   Genes: SLC15A1 or SLC15A2 Closed in the default model.

3066. Transport of ProGluLys, Extracellular
   H+ [extracellular] + Prolyl-Glutamatsyl-Lysine [extracellular] → H+ [cytosol] + Prolyl-Glutamatsyl-Lysine [cytosol]
   Genes: SLC15A1 or SLC15A2 Closed in the default model.

3067. Transport of ProHis, Extracellular
   H+ [extracellular] + Prolyl-Histidine [extracellular] → H+ [cytosol] + Prolyl-Histidine [cytosol]
   Genes: SLC15A1 or SLC15A2 Closed in the default model.

3068. Transport of ProHistyr, Extracellular
   H+ [extracellular] + Prolyl-Histidyl-Tyrosine [extracellular] → H+ [cytosol] + Prolyl-Histidyl-Tyrosine [cytosol]
   Genes: SLC15A1 or SLC15A2 Closed in the default model.

3069. Transport of ProLeuArg, Extracellular
   H+ [extracellular] + Prolyl-Leucyl-Arginine [extracellular] → H+ [cytosol] + Prolyl-Leucyl-Arginine [cytosol]
   Genes: SLC15A1 or SLC15A2 Closed in the default model.

3070. Transport of ProLysPro, Extracellular
   H+ [extracellular] + Prolyl-Lysyl-Proline [extracellular] → H+ [cytosol] + Prolyl-Lysyl-Proline [cytosol]
   Genes: SLC15A1 or SLC15A2 Closed in the default model.

3071. Transport of ProPhe, Extracellular
   H+ [extracellular] + Prolyl-Phenylalanine [extracellular] → H+ [cytosol] + Prolyl-Phenylalanine [cytosol]
   Genes: SLC15A1 or SLC15A2 Closed in the default model.

3072. Transport of ProProArg, Extracellular
   H+ [extracellular] + Prolyl-Prolyl-Arginine [extracellular] → H+ [cytosol] + Prolyl-Prolyl-Arginine [cytosol]
   Genes: SLC15A1 or SLC15A2 Closed in the default model.

3073. Transport of ProProPro, Extracellular
   H+ [extracellular] + Prolyl-Prolyl-Proline [extracellular] → H+ [cytosol] + Prolyl-Prolyl-Proline [cytosol]
   Genes: SLC15A1 or SLC15A2 Closed in the default model.

3074. Transport of ProTrpLys, Extracellular
   H+ [extracellular] + Prolyl-Tryptophanyl-Lysine [extracellular] → H+ [cytosol] + Prolyl-Tryptophanyl-Lysine [cytosol]
   Genes: SLC15A1 or SLC15A2 Closed in the default model.

3075. Transport of ProTrpThr, Extracellular
   H+ [extracellular] + Prolyl-Tryptophanyl-Threonine [extracellular] → H+ [cytosol] + Prolyl-Tryptophanyl-Threonine [cytosol]
   Genes: SLC15A1 or SLC15A2 Closed in the default model.

3076. Transport of ProValGln, Extracellular
   H+ [extracellular] + Prolyl-Valyl-Glutamine [extracellular] → H+ [cytosol] + Prolyl-Valyl-Glutamine [cytosol]
   Genes: SLC15A1 or SLC15A2 Closed in the default model.

3077. Transport of SerArgAla, Extracellular
   H+ [extracellular] + Seryl-Arginyl-Alanine [extracellular] → H+ [cytosol] + Seryl-Arginyl-Alanine [cytosol]
   Genes: SLC15A1 or SLC15A2 Closed in the default model.

3078. Transport of SerArgTrp, Extracellular
   H+ [extracellular] + Seryl-Arginyl-Tryptophan [extracellular] → H+ [cytosol] + Seryl-Arginyl-Tryptophan [cytosol]
   Genes: SLC15A1 or SLC15A2 Closed in the default model.

3079. Transport of SerCysArg, Extracellular
   H+ [extracellular] + Seryl-Cysteinyl-Arginine [extracellular] → H+ [cytosol] + Seryl-Cysteinyl-Arginine [cytosol]
   Genes: SLC15A1 or SLC15A2 Closed in the default model.

3080. Transport of SerGlyGlu, Extracellular
   H+ [extracellular] + Seryl-Glycyl-Glutamate [extracellular] → H+ [cytosol] + Seryl-Glycyl-Glutamate [cytosol]
   Genes: SLC15A1 or SLC15A2 Closed in the default model.

3081. Transport of SerLysHis, Extracellular
   H+ [extracellular] + Seryl-Lysyl-Histidine [extracellular] → H+ [cytosol] + Seryl-Lysyl-Histidine [cytosol]
   Genes: SLC15A1 or SLC15A2 Closed in the default model.

3082. Transport of SerPheLys, Extracellular
   H+ [extracellular] + Seryl-Phenylalanyl-Lysine [extracellular] → H+ [cytosol] + Seryl-Phenylalanyl-Lysine [cytosol]
   Genes: SLC15A1 or SLC15A2 Closed in the default model.

3083. Transport of SerTrpHis, Extracellular
   H+ [extracellular] + Seryl-Tryptophanyl-Histidine [extracellular] → H+ [cytosol] + Seryl-Tryptophanyl-Histidine [cytosol]
   Genes: SLC15A1 or SLC15A2 Closed in the default model.

3084. Transport of ThrArgtyr, Extracellular
   H+ [extracellular] + Threonyl-Arginyl-Tyrosine [extracellular] → H+ [cytosol] + Threonyl-Arginyl-Tyrosine [cytosol]
   Genes: SLC15A1 or SLC15A2 Closed in the default model.

3085. Transport of ThrAsntyr, Extracellular
   H+ [extracellular] + Threonyl-Asparaginyl-Tyrosine [extracellular] → H+ [cytosol] + Threonyl-Asparaginyl-Tyrosine [cytosol]
   Genes: SLC15A1 or SLC15A2 Closed in the default model.

3086. Transport of ThrGlnGlu, Extracellular
   H+ [extracellular] + Threonyl-Glutaminyl-Glutamate [extracellular] → H+ [cytosol] + Threonyl-Glutaminyl-Glutamate [cytosol]
   Genes: SLC15A1 or SLC15A2 Closed in the default model.

3087. Transport of ThrGlntyr, Extracellular
   H+ [extracellular] + Threonyl-Glutaminyl-Tyrosine [extracellular] → H+ [cytosol] + Threonyl-Glutaminyl-Tyrosine [cytosol]
   Genes: SLC15A1 or SLC15A2 Closed in the default model.

3088. Transport of ThrHisHis, Extracellular
   H+ [extracellular] + Threonyl-Histidinyl-Histidine [extracellular] → H+ [cytosol] + Threonyl-Histidinyl-Histidine [cytosol]
   Genes: SLC15A1 or SLC15A2 Closed in the default model.

3089. Transport of ThrIleArg, Extracellular
   H+ [extracellular] + Threonyl-Isoleucyl-Arginine [extracellular] → H+ [cytosol] + Threonyl-Isoleucyl-Arginine [cytosol]
   Genes: SLC15A1 or SLC15A2 Closed in the default model.

3090. Transport of ThrMetArg, Extracellular
   H+ [extracellular] + Threonyl-Methionyl-Arginine [extracellular] → H+ [cytosol] + Threonyl-Methionyl-Arginine [cytosol]
   Genes: SLC15A1 or SLC15A2 Closed in the default model.

3091. Transport of ThrPheArg, Extracellular
   H+ [extracellular] + Threonyl-Phenylalanyl-Arginine [extracellular] → H+ [cytosol] + Threonyl-Phenylalanyl-Arginine [cytosol]
   Genes: SLC15A1 or SLC15A2 Closed in the default model.

3092. Transport of ThrSerArg, Extracellular
   H+ [extracellular] + Threonyl-Seryl-Arginine [extracellular] → H+ [cytosol] + Threonyl-Seryl-Arginine [cytosol]
   Genes: SLC15A1 or SLC15A2 Closed in the default model.

3093. Transport of ThrThrArg, Extracellular
   H+ [extracellular] + Threonyl-Threonyl-Arginine [extracellular] → H+ [cytosol] + Threonyl-Threonyl-Arginine [cytosol]
   Genes: SLC15A1 or SLC15A2 Closed in the default model.

3094. Transport of ThrtyrMet, Extracellular
   H+ [extracellular] + Threonyl-Tyrosyl-Methionine [extracellular] → H+ [cytosol] + Threonyl-Tyrosyl-Methionine [cytosol]
   Genes: SLC15A1 or SLC15A2 Closed in the default model.

3095. Transport of TrpAlaPro, Extracellular
   H+ [extracellular] + Tryptophanyl-Alanyl-Proline [extracellular] → H+ [cytosol] + Tryptophanyl-Alanyl-Proline [cytosol]
   Genes: SLC15A1 or SLC15A2 Closed in the default model.

3096. Transport of TrpArgAla, Extracellular
   H+ [extracellular] + Tryptophanyl-Arginyl-Alanine [extracellular] → H+ [cytosol] + Tryptophanyl-Arginyl-Alanine [cytosol]
   Genes: SLC15A1 or SLC15A2 Closed in the default model.

3097. Transport of TrpAspAsp, Extracellular
   H+ [extracellular] + Tryptophanyl-Aspartyl-Aspartate [extracellular] → H+ [cytosol] + Tryptophanyl-Aspartyl-Aspartate [cytosol]
   Genes: SLC15A1 or SLC15A2 Closed in the default model.

3098. Transport of TrpGlnGln, Extracellular
   H+ [extracellular] + Tryptophanyl-Glutaminyl-Glutamine [extracellular] → H+ [cytosol] + Tryptophanyl-Glutaminyl-Glutamine [cytosol]
   Genes: SLC15A1 or SLC15A2 Closed in the default model.

3099. Transport of TrpGluGly, Extracellular
   H+ [extracellular] + Tryptophanyl-Glutamyl-Glycine [extracellular] → H+ [cytosol] + Tryptophanyl-Glutamyl-Glycine [cytosol]
   Genes: SLC15A1 or SLC15A2 Closed in the default model.

3100. Transport of TrpGluLeu, Extracellular
   H+ [extracellular] + Tryptophanyl-Glutamyl-Leucine [extracellular] → H+ [cytosol] + Tryptophanyl-Glutamyl-Leucine [cytosol]
   Genes: SLC15A1 or SLC15A2 Closed in the default model.

3101. Transport of TrpGluPro, Extracellular
   H+ [extracellular] + Tryptophanyl-Glutamyl-Proline [extracellular] → H+ [cytosol] + Tryptophanyl-Glutamyl-Proline [cytosol]
   Genes: SLC15A1 or SLC15A2 Closed in the default model.

3102. Transport of TrpGlutyr, Extracellular
   H+ [extracellular] + Tryptophanyl-Glutamyl-Tyrosine [extracellular] → H+ [cytosol] + Tryptophanyl-Glutamyl-Tyrosine [cytosol]
   Genes: SLC15A1 or SLC15A2 Closed in the default model.

3103. Transport of TrpGlyLeu, Extracellular
   H+ [extracellular] + Tryptophanyl-Glycyl-Leucine [extracellular] → H+ [cytosol] + Tryptophanyl-Glycyl-Leucine [cytosol]
   Genes: SLC15A1 or SLC15A2 Closed in the default model.

3104. Transport of TrpGlyPhe, Extracellular
   H+ [extracellular] + Tryptophanyl-Glycyl-Phenylalanine [extracellular] → H+ [cytosol] + Tryptophanyl-Glycyl-Phenylalanine [cytosol]
   Genes: SLC15A1 or SLC15A2 Closed in the default model.

3105. Transport of TrpGlyVal, Extracellular
   H+ [extracellular] + Tryptophanyl-Glycyl-Valine [extracellular] → H+ [cytosol] + Tryptophanyl-Glycyl-Valine [cytosol]
   Genes: SLC15A1 or SLC15A2 Closed in the default model.

3106. Transport of TrpHisMet, Extracellular
   H+ [extracellular] + Tryptophanyl-Histidyl-Methionine [extracellular] → H+ [cytosol] + Tryptophanyl-Histidyl-Methionine [cytosol]
   Genes: SLC15A1 or SLC15A2 Closed in the default model.

3107. Transport of TrpIleLys, Extracellular
   H+ [extracellular] + Tryptophanyl-Isoleucyl-Lysine [extracellular] → H+ [cytosol] + Tryptophanyl-Isoleucyl-Lysine [cytosol]
   Genes: SLC15A1 or SLC15A2 Closed in the default model.

3108. Transport of TrpIleTrp, Extracellular
   H+ [extracellular] + Tryptophanyl-Isoleucyl-Tryptophan [extracellular] → H+ [cytosol] + Tryptophanyl-Isoleucyl-Tryptophan [cytosol]
   Genes: SLC15A1 or SLC15A2 Closed in the default model.

3109. Transport of TrpLeuVal, Extracellular
   H+ [extracellular] + Tryptophanyl-Leucyl-Valine [extracellular] → H+ [cytosol] + Tryptophanyl-Leucyl-Valine [cytosol]
   Genes: SLC15A1 or SLC15A2 Closed in the default model.

3110. Transport of TrpLys, Extracellular
   H+ [extracellular] + Tryptophanyl-Lysine [extracellular] → H+ [cytosol] + Tryptophanyl-Lysine [cytosol]
   Genes: SLC15A1 or SLC15A2 Closed in the default model.

3111. Transport of TrpMetArg, Extracellular
   H+ [extracellular] + Tryptophanyl-Methionyl-Arginine [extracellular] → H+ [cytosol] + Tryptophanyl-Methionyl-Arginine [cytosol]
   Genes: SLC15A1 or SLC15A2 Closed in the default model.

3112. Transport of TrpMetVal, Extracellular
   H+ [extracellular] + Tryptophanyl-Methionyl-Valine [extracellular] → H+ [cytosol] + Tryptophanyl-Methionyl-Valine [cytosol]
   Genes: SLC15A1 or SLC15A2 Closed in the default model.

3113. Transport of TrpPhe, Extracellular
   H+ [extracellular] + Tryptophanyl-Phenylalanine [extracellular] → H+ [cytosol] + Tryptophanyl-Phenylalanine [cytosol]
   Genes: SLC15A1 or SLC15A2 Closed in the default model.

3114. Transport of TrpProGly, Extracellular
   H+ [extracellular] + Tryptophanyl-Prolyl-Glycine [extracellular] → H+ [cytosol] + Tryptophanyl-Prolyl-Glycine [cytosol]
   Genes: SLC15A1 or SLC15A2 Closed in the default model.

3115. Transport of TrpProLeu, Extracellular
   H+ [extracellular] + Tryptophanyl-Prolyl-Leucine [extracellular] → H+ [cytosol] + Tryptophanyl-Prolyl-Leucine [cytosol]
   Genes: SLC15A1 or SLC15A2 Closed in the default model.

3116. Transport of TrpProVal, Extracellular
   H+ [extracellular] + Tryptophanyl-Prolyl-Valine [extracellular] → H+ [cytosol] + Tryptophanyl-Prolyl-Valine [cytosol]
   Genes: SLC15A1 or SLC15A2 Closed in the default model.

3117. Transport of TrpSertyr, Extracellular
   H+ [extracellular] + Tryptophanyl-Seryl-Tyrosine [extracellular] → H+ [cytosol] + Tryptophanyl-Seryl-Tyrosine [cytosol]
   Genes: SLC15A1 or SLC15A2 Closed in the default model.

3118. Transport of TrpThrGlu, Extracellular
   H+ [extracellular] + Tryptophanyl-Threonyl-Glutamate [extracellular] → H+ [cytosol] + Tryptophanyl-Threonyl-Glutamate [cytosol]
   Genes: SLC15A1 or SLC15A2 Closed in the default model.

3119. Transport of TrpThrIle, Extracellular
   H+ [extracellular] + Tryptophanyl-Threonyl-Isoleucine [extracellular] → H+ [cytosol] + Tryptophanyl-Threonyl-Isoleucine [cytosol]
   Genes: SLC15A1 or SLC15A2 Closed in the default model.

3120. Transport of TrpThrtyr, Extracellular
   H+ [extracellular] + Tryptophanyl-Threonyl-Tyrosine [extracellular] → H+ [cytosol] + Tryptophanyl-Threonyl-Tyrosine [cytosol]
   Genes: SLC15A1 or SLC15A2 Closed in the default model.

3121. Transport of TrptyrGln, Extracellular
   H+ [extracellular] + Tryptophanyl-Tyrosyl-Glutamine [extracellular] → H+ [cytosol] + Tryptophanyl-Tyrosyl-Glutamine [cytosol]
   Genes: SLC15A1 or SLC15A2 Closed in the default model.

3122. Transport of Trptyrtyr, Extracellular
   H+ [extracellular] + Tryptophanyl-Tyrosyl-Tyrosine [extracellular] → H+ [cytosol] + Tryptophanyl-Tyrosyl-Tyrosine [cytosol]
   Genes: SLC15A1 or SLC15A2 Closed in the default model.

3123. Transport of TrpValAsp, Extracellular
   H+ [extracellular] + Tryptophanyl-Valyl-Aspartate [extracellular] → H+ [cytosol] + Tryptophanyl-Valyl-Aspartate [cytosol]
   Genes: SLC15A1 or SLC15A2 Closed in the default model.

3124. Transport of TyrAla, Extracellular
   H+ [extracellular] + Tyrosyl-Alanine [extracellular] → H+ [cytosol] + Tyrosyl-Alanine [cytosol]
   Genes: SLC15A1 or SLC15A2 Closed in the default model.

3125. Transport of TyrAlaPhe, Extracellular
   H+ [extracellular] + Tyrosyl-Alaninyl-Phenylalanine [extracellular] → H+ [cytosol] + Tyrosyl-Alaninyl-Phenylalanine [cytosol]
   Genes: SLC15A1 or SLC15A2 Closed in the default model.

3126. Transport of TyrArgGlu, Extracellular
   H+ [extracellular] + Tyrosyl-Arginyl-Glutamate [extracellular] → H+ [cytosol] + Tyrosyl-Arginyl-Glutamate [cytosol]
   Genes: SLC15A1 or SLC15A2 Closed in the default model.

3127. Transport of TyrArgSer, Extracellular
   H+ [extracellular] + Tyrosyl-Arginyl-Serine [extracellular] → H+ [cytosol] + Tyrosyl-Arginyl-Serine [cytosol]
   Genes: SLC15A1 or SLC15A2 Closed in the default model.

3128. Transport of TyrAspArg, Extracellular
   H+ [extracellular] + Tyrosyl-Aspartyl-Arginine [extracellular] → H+ [cytosol] + Tyrosyl-Aspartyl-Arginine [cytosol]
   Genes: SLC15A1 or SLC15A2 Closed in the default model.

3129. Transport of TyrCysGly, Extracellular
   H+ [extracellular] + Tyrosyl-Cysteinyl-Glycine [extracellular] → H+ [cytosol] + Tyrosyl-Cysteinyl-Glycine [cytosol]
   Genes: SLC15A1 or SLC15A2 Closed in the default model.

3130. Transport of TyrCysThr, Extracellular
   H+ [extracellular] + Tyrosyl-Cysteinyl-Threonine [extracellular] → H+ [cytosol] + Tyrosyl-Cysteinyl-Threonine [cytosol]
   Genes: SLC15A1 or SLC15A2 Closed in the default model.

3131. Transport of TyrGlu, Extracellular
   H+ [extracellular] + Tyrosyl-Glutamate [extracellular] → H+ [cytosol] + Tyrosyl-Glutamate [cytosol]
   Genes: SLC15A1 or SLC15A2 Closed in the default model.

3132. Transport of TyrLeuArg, Extracellular
   H+ [extracellular] + Tyrosyl-Leucyl-Arginine [extracellular] → H+ [cytosol] + Tyrosyl-Leucyl-Arginine [cytosol]
   Genes: SLC15A1 or SLC15A2 Closed in the default model.

3133. Transport of TyrPhetyr, Extracellular
   H+ [extracellular] + Tyrosyl-Phenylalanyl-Tyrosine [extracellular] → H+ [cytosol] + Tyrosyl-Phenylalanyl-Tyrosine [cytosol]
   Genes: SLC15A1 or SLC15A2 Closed in the default model.

3134. Transport of TyrThr, Extracellular
   H+ [extracellular] + Tyrosyl-Threonine [extracellular] → H+ [cytosol] + Tyrosyl-Threonine [cytosol]
   Genes: SLC15A1 or SLC15A2 Closed in the default model.

3135. Transport of TyrTrpPhe, Extracellular
   H+ [extracellular] + Tyrosyl-Tryptophanyl-Phenylalanine [extracellular] → H+ [cytosol] + Tyrosyl-Tryptophanyl-Phenylalanine [cytosol]
   Genes: SLC15A1 or SLC15A2 Closed in the default model.

3136. Transport of Tyrtyr, Extracellular
   H+ [extracellular] + Tyrosyl-Tyrosine [extracellular] → H+ [cytosol] + Tyrosyl-Tyrosine [cytosol]
   Genes: SLC15A1 or SLC15A2 Closed in the default model.

3137. Transport of TyrValMet, Extracellular
   H+ [extracellular] + Tyrosyl-Valyl-Methionine [extracellular] → H+ [cytosol] + Tyrosyl-Valyl-Methionine [cytosol]
   Genes: SLC15A1 or SLC15A2 Closed in the default model.

3138. Transport of ValArgGly, Extracellular
   H+ [extracellular] + Valyl-Arginyl-Glycine [extracellular] → H+ [cytosol] + Valyl-Arginyl-Glycine [cytosol]
   Genes: SLC15A1 or SLC15A2 Closed in the default model.

3139. Transport of ValHisAsn, Extracellular
   H+ [extracellular] + Valyl-Histidyl-Asparagine [extracellular] → H+ [cytosol] + Valyl-Histidyl-Asparagine [cytosol]
   Genes: SLC15A1 or SLC15A2 Closed in the default model.

3140. Transport of ValLeuPhe, Extracellular
   H+ [extracellular] + Valyl-Leucyl-Phenylalanine [extracellular] → H+ [cytosol] + Valyl-Leucyl-Phenylalanine [cytosol]
   Genes: SLC15A1 or SLC15A2 Closed in the default model.

3141. Transport of ValLystyr, Extracellular
   H+ [extracellular] + Valyl-Lysyl-Tyrosine [extracellular] → H+ [cytosol] + Valyl-Lysyl-Tyrosine [cytosol]
   Genes: SLC15A1 or SLC15A2 Closed in the default model.

3142. Transport of ValPheArg, Extracellular
   H+ [extracellular] + Valyl-Phenylalanyl-Arginine [extracellular] → H+ [cytosol] + Valyl-Phenylalanyl-Arginine [cytosol]
   Genes: SLC15A1 or SLC15A2 Closed in the default model.

3143. Transport of ValProTrp, Extracellular
   H+ [extracellular] + Valyl-Prolyl-Tryptophan [extracellular] → H+ [cytosol] + Valyl-Prolyl-Tryptophan [cytosol]
   Genes: SLC15A1 or SLC15A2 Closed in the default model.

3144. Transport of ValSerArg, Extracellular
   H+ [extracellular] + Valyl-Seryl-Arginine [extracellular] → H+ [cytosol] + Valyl-Seryl-Arginine [cytosol]
   Genes: SLC15A1 or SLC15A2 Closed in the default model.

3145. Transport of ValTrpPhe, Extracellular
   H+ [extracellular] + Valyl-Tryptophanyl-Phenylalanine [extracellular] → H+ [cytosol] + Valyl-Tryptophanyl-Phenylalanine [cytosol]
   Genes: SLC15A1 or SLC15A2 Closed in the default model.

3146. Transport of ValTrpVal, Extracellular
   H+ [extracellular] + Valyl-Tryptophanyl-Valine [extracellular] → H+ [cytosol] + Valyl-Tryptophanyl-Valine [cytosol]
   Genes: SLC15A1 or SLC15A2 Closed in the default model.

3147. Transport of ValVal, Extracellular
   H+ [extracellular] + Valyl-Valine [extracellular] → H+ [cytosol] + Valyl-Valine [cytosol]
   Genes: SLC15A1 or SLC15A2 Closed in the default model.

3148. Transport of TrpGlyAsp, Extracellular
   H+ [extracellular] + Tryptophanyl-Glycyl-Aspartate [extracellular] → H+ [cytosol] + Tryptophanyl-Glycyl-Aspartate [cytosol]
   Genes: SLC15A1 or SLC15A2 Closed in the default model.

3149. Transport of 1-Gamma-Linolenoyl-Cholesterol, Cholesterol-Ester (18:3, Delta 6, 9, 12)
   1-Gamma-Linolenoyl-Cholesterol, Cholesterol-Ester (18:3, Delta 6, 9, 12) [extracellular] → 1-Gamma-Linolenoyl-Cholesterol, Cholesterol-Ester (18:3, Delta 6, 9, 12) [cytosol] Closed in the default model.

3150. Intracellular Transport of 1-Gamma-Linolenoyl-Cholesterol, Cholesterol-Ester (18:3, Delta 6, 9, 12)
   1-Gamma-Linolenoyl-Cholesterol, Cholesterol-Ester (18:3, Delta 6, 9, 12) [cytosol] → 1-Gamma-Linolenoyl-Cholesterol, Cholesterol-Ester (18:3, Delta 6, 9, 12) [lysosome] Closed in the default model.

3151. Transport of 1-Gamma-Linolenoyl-Cholesterol, Cholesterol-Ester (18:2, Delta 9, 12)
   1-Linoleoyl-Cholesterol, Cholesterol-Ester (18:2, Delta 9, 12) [extracellular] → 1-Linoleoyl-Cholesterol, Cholesterol-Ester (18:2, Delta 9, 12) [cytosol] Closed in the default model.